One subsystem of Lactobacillus delbrueckii subsp. lactis strain CNRZ327 (Tjmoutinho/Lactobacillus), a genome-scale metabolic model of Lactobacillus delbrueckii subsp. lactis: 7 reactions and 3 genes.
The model file names no subsystems; reactions are grouped by the subsystem or pathway that their identifiers have in BiGG, VMH, KEGG or MetaCyc, so a group may be only a fragment of its pathway.

- H2O + NAD + 3-Methylsalicylaldehyde <-> NADH + 2 H+ + 3-Methylsalicylate in the cytosol. rxn04723 (EC 1.2.1.-), encoded by 29397_._12_._peg_._1441.
- NAD + (2-Naphthyl)methanol <-> NADH + H+ + 2-Naphthaldehyde in the cytosol. (2-naphthyl)methanol:NAD+ oxidoreductase (EC 1.1.1.1), encoded by 29397_._12_._peg_._1037 or 29397_._12_._peg_._1741.
- H2O + NAD + 2-Naphthaldehyde <-> NADH + 2 H+ + 2-Naphthoic acid in the cytosol. rxn04737 (EC 1.2.1.-), encoded by 29397_._12_._peg_._1441.
- H2O + NAD + Salicylaldehyde <-> NADH + 2 H+ + SALC in the cytosol. salicylaldehyde:NAD+ oxidoreductase (EC 1.2.1.-, 1.2.1.65), encoded by 29397_._12_._peg_._1441.
- NAD + 1-Naphthalenemethanol <-> NADH + H+ + 1-Naphthaldehyde in the cytosol. 1-hydroxymethylnaphthalene:NAD+ oxidoreductase (EC 1.1.1.1), encoded by 29397_._12_._peg_._1037 or 29397_._12_._peg_._1741.
- H2O + NAD + 1-Naphthaldehyde <-> NADH + 2 H+ + 1-Naphthoic acid in the cytosol. rxn04727 (EC 1.2.1.-), encoded by 29397_._12_._peg_._1441.
- H2O + NAD + 4-Hydroxymethylsalicylaldehyde <-> NADH + 2 H+ + 4-Hydroxymethylsalicylate in the cytosol. rxn04744 (EC 1.2.1.-), encoded by 29397_._12_._peg_._1441.

Genes: 29397_._12_._peg_._1441, 29397_._12_._peg_._1037, 29397_._12_._peg_._1741

Subsystem: Naphthalene degradation